L-Carnitine Degradation I (SMP0470959)

Organism: Prevotella nigrescens ATCC 33563
Category: Metabolite Pathway / Metabolic
Propagated by homology from SMP0002051

Summary
L-Carnitine can stimulate anaerobic growth of E.coli when exogenous electron acceptors (i.e. nitrate, etc.) are absent. During anaerobic growth, E.coli can reduce L-carnitine to γ-butyrobetaine by CoA-linked intermediates when carbon and nitrogen are present in the system. Therefore, L-carnitine may act as external electron acceptor for anaerobic growth as well as generation of an osmoprotectant for cell.